GCF_964242455.1 (pascalaldo/bigg_models_data): Cell Envelope Biosynthesis, Cellulose Metabolism
Organism: an organism or community that the file does not name
3 reactions.
The model file names no subsystems; reactions are grouped by the subsystem or pathway that their identifiers have in BiGG, VMH, KEGG or MetaCyc, so a group may be only a fragment of its pathway.

reaction | equation | compartment | EC | gene rule | PMID
CELLS: Cellulose synthase  UDP forming | H2O [cytosol] + 4 UDPglucose [cytosol] => Cellulose (n=4 repeating units) [periplasm] + 4 H+ [cytosol] + 4 UDP [cytosol] | several | - | - | -
CELASEpp: Endo 1 4 D glucanase cellolose | Cellulose (n=4 repeating units) + H2O => 2 Cellobiose | periplasm | - | - | -
BGLApp: Beta glucosidase  periplasmic | Cellobiose + H2O => 2 D-Glucose | periplasm | - | - | -